Butanoate metabolism - Mycobacterium canettii CIPT 140010059
KEGG pathway mce00650
Organism: Mycobacterium canettii CIPT 140010059 (Prokaryotes > Bacteria > Actinomycetota > Mycobacterium)
Derived from the reference map by orthology, which does not show that the pathway is active here.
Only part of this genome's gene assignments is listed here.
Class: Metabolism > Carbohydrate metabolism

GABA (gamma-Aminobutyrate) shunt (module M00027, complete in this genome):
Step 1: L-Glutamate => 4-Aminobutanoate. L-Glutamate <=> 4-Aminobutanoate + CO2 (R00261, EC 4.1.1.15). Catalysed by glutamate decarboxylase: gadB (MCAN_34491).
Step 2: 4-Aminobutanoate <=> Succinate semialdehyde. 4-Aminobutanoate + 2-Oxoglutarate <=> Succinate semialdehyde + L-Glutamate (R01648, EC 2.6.1.19). Catalysed by 4-aminobutyrate aminotransferase / (S)-3-amino-2-methylpropionate transaminase / 5-aminovalerate transaminase: gabT (MCAN_26311).
Step 3: Succinate semialdehyde => Succinate. Succinate semialdehyde + NAD+ + H2O <=> Succinate + NADH + H+ (R00713, EC 1.2.1.16). Catalysed by succinate-semialdehyde dehydrogenase / glutarate-semialdehyde dehydrogenase: gabD1 (MCAN_02401), gabD2 (MCAN_17421). Alternatively: Succinate semialdehyde + NADP+ + H2O <=> Succinate + NADPH + H+ (R00714, EC 1.2.1.16, 1.2.1.79). Catalysed by succinate-semialdehyde dehydrogenase / glutarate-semialdehyde dehydrogenase: gabD1, gabD2.

Further reactions:
* Acetyl-CoA <=> Acetoacetyl-CoA. 2 Acetyl-CoA <=> CoA + Acetoacetyl-CoA (R00238, EC 2.3.1.16, 2.3.1.9). Catalysed by acetyl-CoA C-acetyltransferase: fadA2 (MCAN_02501), fadA (MCAN_08611), MCAN_09141, fadA3 (MCAN_10801), fadA4 (MCAN_13411), MCAN_18821, ltp3 (MCAN_35341), fadA5 (MCAN_35571), fadA6 (MCAN_35671).
* Acetoacetate <=> Acetoacetyl-CoA. Succinyl-CoA + Acetoacetate <=> Succinate + Acetoacetyl-CoA (R00410, EC 2.8.3.5). Catalysed by 3-oxoacid CoA-transferase subunit A: scoA (MCAN_25431); 3-oxoacid CoA-transferase subunit B: scoB (MCAN_25421).
* Succinate <=> Fumarate. Quinone + Succinate <=> Hydroquinone + Fumarate (R02164, EC 1.3.5.1). Catalysed by succinate dehydrogenase flavoprotein subunit: MCAN_02551, sdhA (MCAN_33441); succinate dehydrogenase iron-sulfur subunit: MCAN_02541, sdhB (MCAN_33451); succinate dehydrogenase cytochrome b subunit: sdhC (MCAN_33421); succinate dehydrogenase membrane anchor subunit: sdhD (MCAN_33431); succinate dehydrogenase flavoprotein subunit: frdA (MCAN_15741); succinate dehydrogenase iron-sulfur subunit: frdB (MCAN_15751); succinate dehydrogenase subunit C: frdC (MCAN_15761); succinate dehydrogenase subunit D: frdD (MCAN_15771).
* Pyruvate => (S)-2-Acetolactate. (S)-2-Acetolactate + CO2 <=> 2 Pyruvate (R00226, EC 2.2.1.6). Catalysed by acetolactate synthase I/II/III large subunit: ilvB1 (MCAN_30261), ilvB2 (MCAN_34861), ilvX (MCAN_35231); acetolactate synthase I/III small subunit: ilvN (MCAN_30251).
* Pyruvate => Acetyl-CoA. 2 Reduced ferredoxin + Acetyl-CoA + CO2 + 2 H+ <=> 2 Oxidized ferredoxin + Pyruvate + CoA (R01196, EC 1.2.7.11). Catalysed by 2-oxoglutarate/2-oxoacid ferredoxin oxidoreductase subunit alpha: MCAN_24941; 2-oxoglutarate/2-oxoacid ferredoxin oxidoreductase subunit beta: MCAN_24931.
* Butanal => Butanoyl-CoA. Butanal + CoA + NAD+ <=> Butanoyl-CoA + NADH + H+ (R01172, EC 1.2.1.10). Catalysed by acetaldehyde dehydrogenase: MCAN_35461.
* Crotonoyl-CoA <=> (S)-3-Hydroxybutanoyl-CoA. (S)-3-Hydroxybutanoyl-CoA <=> Crotonoyl-CoA + H2O (R03026, EC 4.2.1.17). Catalysed by enoyl-CoA hydratase: echA8 (MCAN_10761), echA12 (MCAN_14881), echA14 (MCAN_25231), echA17 (MCAN_30641); 3-hydroxyacyl-CoA dehydrogenase / enoyl-CoA hydratase / 3-hydroxybutyryl-CoA epimerase: fadB (MCAN_08621).
* (S)-3-Hydroxybutanoyl-CoA <=> Acetoacetyl-CoA. (S)-3-Hydroxybutanoyl-CoA + NAD+ <=> Acetoacetyl-CoA + NADH + H+ (R01975, EC 1.1.1.35). Catalysed by 3-hydroxyacyl-CoA dehydrogenase / enoyl-CoA hydratase / 3-hydroxybutyryl-CoA epimerase: fadB.
* (S)-3-Hydroxybutanoyl-CoA <=> Acetoacetyl-CoA. (S)-3-Hydroxybutanoyl-CoA + NADP+ <=> Acetoacetyl-CoA + NADPH + H+ (R01976, EC 1.1.1.157). Catalysed by 3-hydroxybutyryl-CoA dehydrogenase: fadB2 (MCAN_04671), fadB3 (MCAN_17261).
* (S)-3-Hydroxybutanoyl-CoA <=> (R)-3-Hydroxybutanoyl-CoA (R03276, EC 5.1.2.3). Catalysed by 3-hydroxyacyl-CoA dehydrogenase / enoyl-CoA hydratase / 3-hydroxybutyryl-CoA epimerase: fadB.

Modules complete in this genome:
* GABA (gamma-Aminobutyrate) shunt (M00027)
